One subsystem of Lactobacillus_rhamnosus (ChildrenGutMicrobialGEMs), a genome-scale metabolic model of Lacticaseibacillus rhamnosus: 3 reactions.

- D-fructose-1,6-bisphosphate <=> Glyceraldehyde3-phosphate + Glycerone-phosphate in the cyrosol. D-Fructose-1,6-bisphosphate D-glyceraldehyde-3-phosphate-lyase (EC 4.1.2.13), no gene assigned.
- ATP + D-fructose-6-phosphate <=> ADP + D-fructose-1,6-bisphosphate in the cyrosol. ATP:D-fructose-6-phosphate 1-phosphotransferase (EC 2.7.1.11), no gene assigned.
- H2O + D-fructose-1,6-bisphosphate => H+ + Phosphate + D-fructose-6-phosphate in the cyrosol. D-Fructose-1,6-bisphosphate 1-phosphohydrolase (EC 3.1.3.11), no gene assigned.

Subsystem: Methane metabolism